One subsystem of ST32122_grampos_2022gapclosed (jeremymchacon/comets_protocols), a genome-scale metabolic model of an organism or community that the file does not name: 114 reactions and 96 genes.
The model file names no subsystems; reactions are grouped by the subsystem or pathway that their identifiers have in BiGG, VMH, KEGG or MetaCyc, so a group may be only a fragment of its pathway.

1. 2',3'-cyclic-nucleotide phosphodiesterase (UMP) (periplasm), EC 3.1.4.16
   2',3'-Cyclic UMP + H2O -> 3'-UMP + H+  (periplasm)
   Genes: G_ST2767717129 or ST2767719711

2. 3'-nucleotidase (UMP) (periplasm), EC 3.1.3.6
   3'-UMP + H2O -> Phosphate + Uridine  (periplasm)
   Genes: G_ST2767717129 or ST2767719711

3. 2',3'-cyclic-nucleotide phosphodiesterase (CMP) (periplasm), EC 3.1.4.16
   2',3'-Cyclic CMP + H2O -> 3'-cmp + H+  (periplasm)
   Genes: G_ST2767717129 or ST2767719711

4. 3'-nucleotidase (CMP) (periplasm), EC 3.1.3.6
   3'-cmp + H2O -> Cytidine + Phosphate  (periplasm)
   Genes: G_ST2767717129 or ST2767719711

5. 2',3'-cyclic-nucleotide phosphodiesterase (AMP) (periplasm), EC 3.1.4.16
   2',3'-Cyclic AMP + H2O -> 3'-AMP + H+  (periplasm)
   Genes: G_ST2767717129 or ST2767719711

6. 3'-nucleotidase (AMP) (periplasm), EC 3.1.3.6
   3'-AMP + H2O -> Adenosine + Phosphate  (periplasm)
   Genes: G_ST2767717129 or ST2767719711

7. 2',3'-cyclic-nucleotide phosphodiesterase (GMP) (periplasm), EC 3.1.4.16
   2',3'-Cyclic GMP + H2O -> 3'-GMP + H+  (periplasm)
   Genes: G_ST2767717129 or ST2767719711

8. 3'-nucleotidase (GMP) (periplasm), EC 3.1.3.6
   3'-GMP + H2O -> Guanosine + Phosphate  (periplasm)
   Genes: G_ST2767717129 or ST2767719711

9. Adenylate kinase, EC 2.7.4.3
   AMP + ATP <-> 2 ADP  (cytosol)
   Genes: ST2767716668

10. Adentylate kinase (GTP), EC 2.7.4.4
   AMP + GTP <-> ADP + GDP  (cytosol)
   Genes: ST2767716668

11. Adenylate cyclase, EC 4.6.1.1
   ATP -> CAMP + Diphosphate  (cytosol)
   Genes: G_ST2767716398 or ST2767720628

12. 3',5'-cyclic-nucleotide phosphodiesterase, EC 3.1.4.53
   CAMP + H2O -> AMP + H+  (cytosol)
   Genes: ST2767715246

13. Ap4A synthetase, EC 2.7.7
   2 ATP + H+ -> P1,P4-Bis(5'-adenosyl) tetraphosphate + Diphosphate  (cytosol)
   Genes: ST2767713992

14. Ap4A hydrolase, EC 3.6.1.41
   P1,P4-Bis(5'-adenosyl) tetraphosphate + H2O -> 2 ADP + 2 H+  (cytosol)
   Genes: G_ST2767715365 or ST2767720449

15. ATP amine hydrolysis (spontaneous), EC 3.5.4.18
   ATP + H+ + H2O -> ITP + Ammonium  (cytosol)
   Genes: none (spontaneous)

16. Adentylate kinase (ITP)
   AMP + ITP <-> ADP + IDP  (cytosol)
   Genes: ST2767716668

17. Nucleoside-triphosphatase (ITP), EC 3.6.1.5
   H2O + ITP -> H+ + IDP + Phosphate  (cytosol)
   Genes: ST2767715107

18. Nucleoside triphosphate pyrophosphorylase (itp), EC 3.6.1.8
   H2O + ITP -> H+ + IMP + Diphosphate  (cytosol)
   Genes: G_ST2767718353 or ST2767718602

19. Cytosine deaminase, EC 3.5.4.1
   Cytosine + H+ + H2O -> Ammonium + Uracil  (cytosol)
   Genes: G_ST2767716742 or ST2767716849 or ST2767717695

20. Pyrimidine oxygenase
   H+ + Nicotinamide adenine dinucleotide - reduced + O2 + Uracil -> Nicotinamide adenine dinucleotide + Ureidoacrylate peracid  (cytosol)
   Genes: G_ST2767721109 or (G_ST2767712170 and ST2767721109)

21. Peroxyureidoacrylate hydrolase, EC 3.5.1.110
   H2O + Ureidoacrylate peracid -> Carbamate + H+ + Peroxyaminoacrylate  (cytosol)
   Genes: ST2767722978

22. Carbamate deaminase, EC 4.2.1.104
   Carbamate + 2 H+ -> CO2 + Ammonium  (cytosol)
   Genes: none (spontaneous)

23. Peroxyaminoacrylate reductase
   Nicotinamide adenine dinucleotide - reduced + Peroxyaminoacrylate -> 3-Aminoacrylate + H2O + Nicotinamide adenine dinucleotide  (cytosol)
   Genes: ST2767714681

24. 3-aminoacrylate hydrolase, EC 3.5.1.-
   3-Aminoacrylate + H+ + H2O -> Malonate semialdehyde + Ammonium  (cytosol)
   Genes: G_ST2767713534 or ST2767718025 or ST2767722446

25. Uracil phosphoribosyltransferase, EC 2.4.2.9
   5-Phospho-alpha-D-ribose 1-diphosphate + Uracil -> Diphosphate + UMP  (cytosol)
   Genes: G_ST2767717698 or ST2767720494

26. 5'-nucleotidase (UMP), EC 3.1.3.5
   H2O + UMP -> Phosphate + Uridine  (cytosol)
   Genes: G_ST2767717129 or ST2767718426 or ST2767719122

27. Uridine kinase  ATPUridine, EC 2.7.1.48
   ATP + Uridine -> ADP + H+ + UMP  (cytosol)
   Genes: ST2767713446

28. UMP kinase, EC 2.7.4.4
   ATP + UMP <-> ADP + UDP  (cytosol)
   Genes: G_ST2767715671 or ST2767716968 or ST2767720033

29. Uridine kinase (GTP:Uridine), EC 2.7.1.48
   GTP + Uridine -> GDP + H+ + UMP  (cytosol)
   Genes: ST2767713446

30. Cytidylate kinase (CMP), EC 2.7.4.25
   ATP + CMP <-> ADP + CDP  (cytosol)
   Genes: G_ST2767716968 or ST2767720033

31. Nucleoside-diphosphate kinase (ATP:CDP), EC 2.7.4.6
   ATP + CDP <-> ADP + CTP  (cytosol)
   Genes: ST2767718960

32. Nucleoside-triphosphatase (CTP), EC 3.6.1.5
   CTP + H2O -> CDP + H+ + Phosphate  (cytosol)
   Genes: ST2767715107

33. Ribonucleoside-diphosphate reductase (CDP), EC 1.17.4.1
   CDP + Reduced thioredoxin -> DCDP + H2O + Oxidized thioredoxin  (cytosol)
   Genes: G_ST2767713931 or ST2767715460 or ST2767716101 or ST2767717553 or ST2767721917 or ST2767722107 or (G_ST2767716101 and ST2767716102)

34. Cytidylate kinase (dCMP), EC 2.7.4.25
   ATP + DCMP <-> ADP + DCDP  (cytosol)
   Genes: ST2767720033

35. Nucleoside-diphosphate kinase (ATP:dCDP), EC 2.7.4.6
   ATP + DCDP <-> ADP + DCTP  (cytosol)
   Genes: ST2767718960

36. DCTP deaminase, EC 3.5.4.13
   DCTP + H+ + H2O -> DUTP + Ammonium  (cytosol)
   Genes: G_ST2767717235 or ST2767717764

37. DUTP diphosphatase, EC 3.6.1.23
   DUTP + H2O -> DUMP + H+ + Diphosphate  (cytosol)
   Genes: G_ST2767715398 or ST2767718353 or ST2767723052

38. 5'-nucleotidase (dUMP), EC 3.1.3.89
   DUMP + H2O -> Deoxyuridine + Phosphate  (cytosol)
   Genes: G_ST2767717129 or ST2767718426 or ST2767719122

39. Deoxyuridine kinase (ATP:Deoxyuridine), EC 2.7.1.21
   ATP + Deoxyuridine -> ADP + DUMP + H+  (cytosol)
   Genes: ST2767715414

40. Thymidylate synthase, EC 2.1.1.45
   DUMP + 5,10-Methylenetetrahydrofolate -> 7,8-Dihydrofolate + DTMP  (cytosol)
   Genes: G_ST2767720288 or ST2767723069

41. DTMP kinase, EC 2.7.4.9
   ATP + DTMP <-> ADP + DTDP  (cytosol)
   Genes: ST2767717035

42. Nucleoside-diphosphate kinase (ATP:dTDP), EC 2.7.4.6
   ATP + DTDP <-> ADP + DTTP  (cytosol)
   Genes: ST2767718960

43. Nucleoside triphosphate pyrophosphorylase (dttp), EC 3.6.1.19
   DTTP + H2O -> DTMP + H+ + Diphosphate  (cytosol)
   Genes: G_ST2767718353 or ST2767723052

44. 5'-nucleotidase (dTMP), EC 3.1.3.89
   DTMP + H2O -> Phosphate + Thymidine  (cytosol)
   Genes: G_ST2767717129 or ST2767718426 or ST2767719122

45. Thymidine kinase (ATP:thymidine), EC 2.7.1.21
   ATP + Thymidine -> ADP + DTMP + H+  (cytosol)
   Genes: ST2767715414

46. Thymidine phosphorylase, EC 2.4.2.4
   Phosphate + Thymidine <-> 2-Deoxy-D-ribose 1-phosphate + Thymine  (cytosol)
   Genes: ST2767716446

47. Purine-nucleoside phosphorylase (Deoxyadenosine), EC 2.4.2.1
   Deoxyadenosine + Phosphate <-> 2-Deoxy-D-ribose 1-phosphate + Adenine  (cytosol)
   Genes: ST2767716411

48. Purine-nucleoside phosphorylase (Deoxyguanosine), EC 2.4.2.4
   Deoxyguanosine + Phosphate <-> 2-Deoxy-D-ribose 1-phosphate + Guanine  (cytosol)
   Genes: ST2767716411

49. Purine-nucleoside phosphorylase (Deoxyinosine), EC 2.4.2.4
   Deoxyinosine + Phosphate <-> 2-Deoxy-D-ribose 1-phosphate + Hypoxanthine  (cytosol)
   Genes: ST2767716411

50. Hypoxanthine dehydrogenase, EC 1.17.1.4
   H2O + Hypoxanthine + Nicotinamide adenine dinucleotide -> H+ + Nicotinamide adenine dinucleotide - reduced + Xanthine  (cytosol)
   Genes: G_ST2767713653 or ST2767715088 or ST2767715090 or ST2767720904 or (G_ST2767713024 and ST2767715089) or (G_ST2767715090 and ST2767718550) or (G_ST2767718549 and ST2767718550) or (G_ST2767720905 and ST2767720906) or (G_ST2767720904 and ST2767720905 and ST2767720906)

51. Purine-nucleoside phosphorylase (Xanthosine), EC 2.4.2.1
   Phosphate + Xanthosine <-> Alpha-D-Ribose 1-phosphate + Xanthine  (cytosol)
   Genes: ST2767716411

52. Purine-nucleoside phosphorylase (Adenosine), EC 2.4.2.1
   Adenosine + Phosphate <-> Adenine + Alpha-D-Ribose 1-phosphate  (cytosol)
   Genes: ST2767716411

53. Adenine deaminase, EC 3.5.4.2
   Adenine + H+ + H2O -> Hypoxanthine + Ammonium  (cytosol)
   Genes: ST2767716316

54. Hypoxanthine phosphoribosyltransferase (Hypoxanthine), EC 2.4.2.8
   Hypoxanthine + 5-Phospho-alpha-D-ribose 1-diphosphate -> IMP + Diphosphate  (cytosol)
   Genes: G_ST2767716991 or ST2767717234

55. Purine-nucleoside phosphorylase (Inosine), EC 2.4.2.15
   Inosine + Phosphate <-> Hypoxanthine + Alpha-D-Ribose 1-phosphate  (cytosol)
   Genes: ST2767716411

56. Purine-nucleoside phosphorylase (Guanosine), EC 2.4.2.15
   Guanosine + Phosphate <-> Guanine + Alpha-D-Ribose 1-phosphate  (cytosol)
   Genes: ST2767716411

57. Guanine phosphoribosyltransferase, EC 2.4.2.8
   Guanine + 5-Phospho-alpha-D-ribose 1-diphosphate -> GMP + Diphosphate  (cytosol)
   Genes: ST2767717234

58. Guanylate kinase (GMP:ATP), EC 2.7.4.8
   ATP + GMP <-> ADP + GDP  (cytosol)
   Genes: G_ST2767714446 or ST2767720503

59. 5'-nucleotidase (GMP), EC 3.1.3.5
   GMP + H2O -> Guanosine + Phosphate  (cytosol)
   Genes: ST2767717129

60. Adenine phosphoribosyltransferase, EC 2.4.2.8
   Adenine + 5-Phospho-alpha-D-ribose 1-diphosphate -> AMP + Diphosphate  (cytosol)
   Genes: ST2767720466

61. Xanthine dehydrogenase, EC 1.17.1.4
   H2O + Nicotinamide adenine dinucleotide + Xanthine -> H+ + Nicotinamide adenine dinucleotide - reduced + Urate  (cytosol)
   Genes: G_ST2767713653 or ST2767714289 or ST2767715088 or ST2767715090 or ST2767720904 or (G_ST2767713024 and ST2767715089) or (G_ST2767715090 and ST2767718550) or (G_ST2767718549 and ST2767718550) or (G_ST2767720905 and ST2767720906) or (G_ST2767720904 and ST2767720905 and ST2767720906)

62. Xanthine phosphoribosyltransferase, EC 2.4.2.8
   5-Phospho-alpha-D-ribose 1-diphosphate + Xanthine -> Diphosphate + Xanthosine 5'-phosphate  (cytosol)
   Genes: ST2767717234

63. 5'-nucleotidase (XMP), EC 3.1.3.5
   H2O + Xanthosine 5'-phosphate -> Phosphate + Xanthosine  (cytosol)
   Genes: ST2767717129

64. Uridylate kinase (dUMP), EC 2.7.4.9
   ATP + DUMP <-> ADP + DUDP  (cytosol)
   Genes: ST2767720033

65. Nucleoside-diphosphate kinase (ATP:dUDP), EC 2.7.4.6
   ATP + DUDP <-> ADP + DUTP  (cytosol)
   Genes: ST2767718960

66. Nucleoside triphosphate pyrophosphorylase (dctp), EC 3.6.1.65
   DCTP + H2O -> DCMP + H+ + Diphosphate  (cytosol)
   Genes: G_ST2767712742 or ST2767716241 or ST2767718353 or ST2767723052

67. 5'-nucleotidase (dCMP), EC 3.1.3.89
   DCMP + H2O -> Deoxycytidine + Phosphate  (cytosol)
   Genes: ST2767717129

68. Deoxycytidine deaminase, EC 3.5.4.5
   Deoxycytidine + H+ + H2O -> Deoxyuridine + Ammonium  (cytosol)
   Genes: ST2767717107

69. Nucleoside triphosphate pyrophosphorylase (ctp), EC 3.6.1.8
   CTP + H2O -> CMP + H+ + Diphosphate  (cytosol)
   Genes: G_ST2767712742 or ST2767716241 or ST2767718353

70. Diguanylate cyclase
   2 GTP -> 2 Diphosphate + Cyclic diguanosine monophosphate  (cytosol)
   Genes: G_ST2767713768 or ST2767713769 or ST2767713983 or ST2767716395 or ST2767716432 or ST2767717399 or ST2767717891 or ST2767718413

71. GTP diphosphohydrolase, EC 3.6.1.5
   GTP + 2 H2O -> GMP + 2 H+ + 2 Phosphate  (cytosol)
   Genes: ST2767720467

72. GTP amine hydrolysis (spontaneous)
   GTP + H+ + H2O -> Ammonium + XTP  (cytosol)
   Genes: none (spontaneous)

73. Nucleoside triphosphate pyrophosphorylase (xtp), EC 3.6.1.66
   H2O + XTP -> H+ + Diphosphate + Xanthosine 5'-phosphate  (cytosol)
   Genes: ST2767718602

74. Guanylate cyclase, EC 4.6.1.2
   GTP -> 3',5'-Cyclic GMP + Diphosphate  (cytosol)
   Genes: ST2767720628

75. 3',5'-cyclic-nucleotide phosphodiesterase, EC 3.1.4.35
   3',5'-Cyclic GMP + H2O -> GMP + H+  (cytosol)
   Genes: ST2767715246

76. Linear diguanylate phosphodiesterase
   H2O + 5-Phosphoguanylyl(3->5)guanosine -> 2 GMP + H+  (cytosol)

77. Nucleoside-diphosphate kinase (ATP:GDP), EC 2.7.4.6
   ATP + GDP <-> ADP + GTP  (cytosol)
   Genes: ST2767718960

78. Nucleoside-diphosphate kinase (ATP:UDP), EC 2.7.4.6
   ATP + UDP <-> ADP + UTP  (cytosol)
   Genes: ST2767718960

79. Nucleoside triphosphate pyrophosphorylase (utp), EC 3.6.1.8
   H2O + UTP -> H+ + Diphosphate + UMP  (cytosol)
   Genes: ST2767718353

80. Nicotinate-nucleotide adenylyltransferase, EC 2.7.7.18
   ATP + H+ + Nicotinate D-ribonucleotide <-> Deamino-NAD+ + Diphosphate  (cytosol)
   Genes: ST2767719009

81. 5'-nucleotidase (XMP), EC 3.1.3.5
   H2O + Xanthosine 5'-phosphate -> Phosphate + Xanthosine  (periplasm)
   Genes: ST2767717823

82. 5'-nucleotidase (IMP), EC 3.1.3.5
   H2O + IMP -> Inosine + Phosphate  (periplasm)
   Genes: ST2767717823

83. 5'-nucleotidase (UMP), EC 3.1.3.5
   H2O + UMP -> Phosphate + Uridine  (periplasm)
   Genes: ST2767717823

84. 5'-nucleotidase (dCMP), EC 3.1.3.89
   DCMP + H2O -> Deoxycytidine + Phosphate  (periplasm)
   Genes: ST2767717823

85. 5'-nucleotidase (CMP), EC 3.1.3.91
   CMP + H2O -> Cytidine + Phosphate  (cytosol)
   Genes: ST2767717129

86. Cytidine deaminase, EC 3.5.4.5
   Cytidine + H+ + H2O -> Ammonium + Uridine  (cytosol)
   Genes: G_ST2767716447 or ST2767717107

87. ATP:cytidine 5'-phosphotransferase, EC 2.7.1.48
   ATP + Cytidine -> ADP + CMP + H+  (cytosol)
   Genes: ST2767713446

88. Cytidine kinase (GTP), EC 2.7.1.48
   Cytidine + GTP -> CMP + GDP + H+  (cytosol)
   Genes: ST2767713446

89. 5'-nucleotidase (CMP), EC 3.1.3.91
   CMP + H2O -> Cytidine + Phosphate  (periplasm)
   Genes: ST2767717823

90. 5'-nucleotidase (dTMP), EC 3.1.3.89
   DTMP + H2O -> Phosphate + Thymidine  (periplasm)
   Genes: ST2767717823

91. 5'-nucleotidase (dAMP), EC 3.1.3.89
   DAMP + H2O -> Deoxyadenosine + Phosphate  (periplasm)
   Genes: ST2767717823

92. 5'-nucleotidase (AMP), EC 3.1.3.5
   AMP + H2O -> Adenosine + Phosphate  (cytosol)
   Genes: ST2767717129

93. Adenosine deaminase, EC 3.5.4.4
   Adenosine + H+ + H2O -> Inosine + Ammonium  (cytosol)
   Genes: G_ST2767715623 or ST2767716438 or ST2767719049

94. Adenosine kinase, EC 2.7.1.74
   Adenosine + ATP -> ADP + AMP + H+  (cytosol)
   Genes: G_ST2767716668 or ST2767719543

95. 5'-nucleotidase (AMP), EC 3.1.3.5
   AMP + H2O -> Adenosine + Phosphate  (periplasm)
   Genes: ST2767717823

96. 5'-nucleotidase (dGMP), EC 3.1.3.89
   DGMP + H2O -> Deoxyguanosine + Phosphate  (periplasm)
   Genes: ST2767717823

97. 5'-nucleotidase (GMP), EC 3.1.3.5
   GMP + H2O -> Guanosine + Phosphate  (periplasm)
   Genes: ST2767717823

98. Nucleoside-triphosphatase (GTP), EC 3.6.5.6
   GTP + H2O -> GDP + H+ + Phosphate  (cytosol)
   Genes: ST2767715107

99. Nucleoside triphosphate pyrophosphorylase (gtp), EC 3.6.1.8
   GTP + H2O -> GMP + H+ + Diphosphate  (cytosol)
   Genes: G_ST2767717248 or ST2767718353

100. Nucleoside triphosphate pyrophosphorylase (atp), EC 3.6.1.8
   ATP + H2O -> AMP + H+ + Diphosphate  (cytosol)
   Genes: ST2767718353

101. Nucleoside triphosphate tripolyhydrolase
   GTP + H2O -> Guanosine + Inorganic triphosphate  (cytosol)
   Genes: ST2767719147

102. Ribonucleoside-diphosphate reductase (ADP), EC 1.17.4.1
   ADP + Reduced thioredoxin -> DADP + H2O + Oxidized thioredoxin  (cytosol)
   Genes: G_ST2767713931 or ST2767715460 or ST2767716101 or ST2767717553 or ST2767721917 or ST2767722107 or (G_ST2767716101 and ST2767716102)

103. Deoxyadenylate kinase, EC 2.7.4.3
   ATP + DAMP <-> ADP + DADP  (cytosol)
   Genes: G_ST2767716668 or ST2767717560

104. Nucleoside-diphosphate kinase (ATP:dADP), EC 2.7.4.6
   ATP + DADP <-> ADP + DATP  (cytosol)
   Genes: ST2767718960

105. Nucleoside triphosphate pyrophosphorylase (datp), EC 3.6.1.19
   DATP + H2O -> DAMP + H+ + Diphosphate  (cytosol)
   Genes: ST2767718353

106. 5'-nucleotidase (dAMP), EC 3.1.3.89
   DAMP + H2O -> Deoxyadenosine + Phosphate  (cytosol)
   Genes: ST2767717129

107. Deoxyadenosine deaminase, EC 3.5.4.4
   Deoxyadenosine + H+ + H2O -> Deoxyinosine + Ammonium  (cytosol)
   Genes: G_ST2767715623 or ST2767719049

108. Ribonucleoside-diphosphate reductase (GDP), EC 1.17.4.1
   GDP + Reduced thioredoxin -> DGDP + H2O + Oxidized thioredoxin  (cytosol)
   Genes: G_ST2767713931 or ST2767715460 or ST2767716101 or ST2767717553 or ST2767721917 or ST2767722107 or (G_ST2767716101 and ST2767716102)

109. Deoxyguanylate kinase (dGMP:ATP), EC 2.7.4.8
   ATP + DGMP <-> ADP + DGDP  (cytosol)
   Genes: G_ST2767714446 or ST2767720503

110. Nucleoside-diphosphate kinase (ATP:dGDP), EC 2.7.4.6
   ATP + DGDP <-> ADP + DGTP  (cytosol)
   Genes: ST2767718960

111. Nucleoside triphosphate pyrophosphorylase (dgtp), EC 3.6.1.19
   DGTP + H2O -> DGMP + H+ + Diphosphate  (cytosol)
   Genes: G_ST2767717248 or ST2767718353

112. 5'-nucleotidase (dGMP), EC 3.1.3.89
   DGMP + H2O -> Deoxyguanosine + Phosphate  (cytosol)
   Genes: ST2767717129

113. Nucleoside triphosphate tripolyhydrolase, EC 3.1.5.1
   DGTP + H2O -> Deoxyguanosine + Inorganic triphosphate  (cytosol)
   Genes: ST2767719147

114. Ribonucleoside-diphosphate reductase (UDP), EC 1.17.4.1
   Reduced thioredoxin + UDP -> DUDP + H2O + Oxidized thioredoxin  (cytosol)
   Genes: G_ST2767713931 or ST2767715460 or ST2767716101 or ST2767717553 or ST2767721917 or ST2767722107 or (G_ST2767716101 and ST2767716102)

Subsystem: Nucleotide Salvage Pathway